Fructose and mannose metabolism in Gardnerella sp. KA00735
Subsystem of 1973156.3 (emmamglass/bacterialvaginosis_interactions), a genome-scale metabolic model of Gardnerella sp. KA00735. It holds 4 reactions and 4 genes.
The model file names no subsystems; reactions are grouped by the subsystem or pathway that their identifiers have in BiGG, VMH, KEGG or MetaCyc, so a group may be only a fragment of its pathway.
The model names genes by KEGG entries, such as ful:C4N20_04100. These are probably homologs, not this organism's own genes.

1. Mannose-1-Phosphate Guanylyltransferase, EC 2.7.7.13
   D-Mannose1-phosphate + GTP -> GDP-mannose + PPi  (cytosol)
   Genes: ful:C4N20_04100

2. D-Fructose 1-phosphate D-glyceraldehyde-3-phosphate-lyase, EC 4.1.2.13
   D-fructose-1-phosphate <-> D-Glyceraldehyde + Glycerone-phosphate  (cytosol)
   Genes: gva:HMPREF0424_0114

3. ATP:D-fructose 6-phosphotransferase, EC 2.7.1.1, 2.7.1.4
   ATP + D-Fructose <-> ADP + H+ + 6-O-phosphonato-beta-D-fructofuranose  (cytosol)
   Genes: gvh:HMPREF9231_0350

4. D-Mannose 6-phosphate 1,6-phosphomutase, EC 5.4.2.8
   D-Mannose1-phosphate <-> D-mannose-6-phosphate  (cytosol)
   Genes: gez:FE251_10270